Folate metabolism in Escherichia coli O104 H4 str Ec11 6006
Subsystem of AGORA2 Escherichia coli O104 H4 str Ec11 6006, a genome-scale metabolic model of Escherichia coli O104 H4 str Ec11 6006, version 2.01. It holds 29 reactions and 36 genes.

1. 4-amino-4-deoxychorismate synthase (ADCS), EC 2.6.1.85
   chorismate + L-glutamine -> 4-amino-4-deoxychorismate + L-glutamate  (cytosol)
   Genes: 1240767.3.1714_21.peg or 1240767.3.5177_22.peg

2. 4-aminobenzoate synthase (ADCL), EC 4.1.3.38
   4-amino-4-deoxychorismate -> 4-Aminobenzoate + H+ + Pyruvate  (cytosol)
   Genes: 1240767.3.4331.peg

3. dihydropteroate synthase (DHPS), EC 2.5.1.15
   2-Amino-4-hydroxy-6-hydroxymethyl-7,8-dihydropteridine + 4-Aminobenzoate -> Dihydropteroate + H2O  (cytosol)
   Genes: (BAE67_RS07775 or WP_000259029.1 or WP_000764731.1) or WP_000445231.1

4. dihydrofolate synthase (DHFS), EC 6.3.2.12
   ATP + Dihydropteroate + L-glutamate -> ADP + 7,8-Dihydrofolate + H+ + phosphate  (cytosol)
   Genes: 1240767.3.539_11_19.peg

5. dihydrofolate reductase (DHFOR2), EC 1.5.1.3
   7,8-Dihydrofolate + NADP+ <-> Folate + NADPH  (cytosol)
   Genes: BAE67_RS24515 or (BAE67_RS10390 or BAE67_RS15105 or WP_000624375.1)

6. Dihydrofolate Reductase (DHFR), EC 1.5.1.3
   7,8-Dihydrofolate + H+ + NADPH <-> NADP+ + 5,6,7,8-Tetrahydrofolate  (cytosol)
   Genes: 1240767.3.3012_12.peg

7. 5-Formyltetrahydrofolate:L-glutamate N-formiminotransferase (5MTHFGLUNFT)
   5-formyltetrahydrofolate(2-) + L-glutamate <-> H+ + N-Formyl-L-glutamate + 5,6,7,8-Tetrahydrofolate  (cytosol)
   Genes: WP_000004454.1 or BAE67_RS08300

8. TetrahydrofolateL-glutamate gamma-ligase (ADP-forming) (FPGS_tm), EC 6.3.2.17
   ATP + L-glutamate + 5,6,7,8-Tetrahydrofolate -> ADP + H+ + phosphate + Tetrahydrofolyl-[Glu](2)  (cytosol)
   Genes: 1240767.3.539_11_19.peg

9. Glutamate formiminotransferase (EC 2.1.2.5) @ Glutamate formyltransferase (GLUFORT)
   5-Formiminotetrahydrofolate + L-glutamate <-> N-Formimidoyl-L-glutamate + H+ + 5,6,7,8-Tetrahydrofolate  (cytosol)
   Genes: WP_000004454.1 or BAE67_RS08300

10. Glycine Cleavage System (GLYCL), EC 2.1.2.10
   Glycine + NAD+ + 5,6,7,8-Tetrahydrofolate -> CO2 + 5,10-Methylenetetrahydrofolate + NADH + Ammonium  (cytosol)
   Genes: WP_001028614.1 or BAE67_RS03795 or WP_000173474.1

11. methylenetetrahydrofolate reductase NADPH2 (METFR), EC 1.5.1.20
   5-Methyltetrahydrofolate + NADP+ <-> 2 H+ + 5,10-Methylenetetrahydrofolate + NADPH  (cytosol)
   Genes: WP_000007520.1 or BAE67_RS12160

12. Methylenetetrahydrofolate Dehydrogenase (NADP) (MTHFD), EC 1.5.1.5
   5,10-Methylenetetrahydrofolate + NADP+ <-> 5,10-Methenyltetrahydrofolate + NADPH  (cytosol)
   Genes: BAE67_RS17615 and BAE67_RS17615

13. aminomethyltransferase (FOMETR)
   5-formyltetrahydrofolate(2-) + H+ <-> H2O + 5,10-Methenyltetrahydrofolate  (cytosol)
   Genes: WP_000173474.1 or BAE67_RS03795 or WP_001028614.1

14. Methenyltetrahydrofolate Cyclohydrolase (MTHFC), EC 3.5.4.9
   H2O + 5,10-Methenyltetrahydrofolate <-> 10-Formyltetrahydrofolate + H+  (cytosol)
   Genes: BAE67_RS17615 and BAE67_RS17615

15. Folylpolyglutamate Synthetase (10Fthf) (FPGS7), EC 6.3.2.17
   10-Formyltetrahydrofolate + ATP + 4 L-glutamate -> 10-formyltetrahydrofolate-[Glu](5) + ADP + 3 H2O + H+ + phosphate  (cytosol)
   Genes: BAE67_RS02760 and BAE67_RS02760

16. formyltetrahydrofolate deformylase (FTHFD), EC 3.5.1.10
   10-Formyltetrahydrofolate + H2O -> Formate + H+ + 5,6,7,8-Tetrahydrofolate  (cytosol)
   Genes: BAE67_RS22190 or WP_000555849.1

17. rxn03005 (THFHL)
   N2-Formyl-N1-(5-phospho-D-ribosyl)glycinamide + 2 H+ + 5,6,7,8-Tetrahydrofolate <-> N1-(5-Phospho-D-ribosyl)glycinamide + H2O + 5,10-Methenyltetrahydrofolate  (cytosol)
   Genes: BAE67_RS03795 or WP_000173474.1 or WP_001028614.1

18. dihydropteroate synthase (FOLD3), EC 2.5.1.15
   2-Amino-4-hydroxy-6-hydroxymethyl-7,8-dihydropteridine diphosphate + 4-Aminobenzoate -> Dihydropteroate + Diphosphate  (cytosol)
   Genes: 1240767.3.1554.peg or 1240767.3.2081.peg

19. alkaline phosphatase (Dihydroneopterin) (AKP1), EC 3.1.3.1
   7,8-dihydroneopterin 3-triphosphate(4-) + 3 H2O -> Dihydroneopterin + 2 H+ + 3 phosphate  (cytosol)
   Genes: BAE67_RS16865 or WP_001351506.1

20. dihydroneopterin aldolase (DHNPA), EC 4.1.2.25
   Dihydroneopterin -> 2-Amino-4-hydroxy-6-hydroxymethyl-7,8-dihydropteridine + glycolaldehyde  (cytosol)
   Genes: 1240767.3.1428_7.peg

21. 2-amino-4-hydroxy-6-hydroxymethyldihydropteridine diphosphokinase (HPPK), EC 2.7.6.3
   2-Amino-4-hydroxy-6-hydroxymethyl-7,8-dihydropteridine + ATP -> 2-Amino-4-hydroxy-6-hydroxymethyl-7,8-dihydropteridine diphosphate + AMP + H+  (cytosol)
   Genes: 1240767.3.3114.peg

22. Meso-diaminopimelate D-dehydrogenase (DAPMDH), EC 1.4.1.16
   meso-2,6-Diaminoheptanedioate + H2O + NADP+ <-> H+ + L-2-Amino-6-oxopimelate + NADPH + Ammonium  (cytosol)
   Genes: 1240767.3.1087.peg

23. Dihydroneopterin triphosphate pyrophosphatase (DNTPPA), EC 3.6.1.-
   7,8-dihydroneopterin 3-triphosphate(4-) + H2O -> Dihydroneopterin monophosphate + H+ + Diphosphate  (cytosol)

24. Dihydroneopterin monophosphate dephosphorylase (DNMPPA), EC 3.6.1.-
   Dihydroneopterin monophosphate + H2O -> Dihydroneopterin + phosphate  (cytosol)

25. 5-Formethyltetrahydrofolate Cyclo-Ligase (FTHFCL), EC 6.3.3.2
   5-formyltetrahydrofolate(2-) + ATP -> ADP + 5,10-Methenyltetrahydrofolate + phosphate  (cytosol)
   Genes: WP_000192748.1 or BAE67_RS05890

26. GTP 7, 8-8, 9-Dihydrolase (r0120), EC 3.5.4.16
   GTP + H2O -> Formamidopyrimidine nucleoside triphosphate  (cytosol)
   Genes: BAE67_RS01970 or (WP_001065695.1 or BAE67_RS10695)

27. Formamidopyrimidine Nucleoside Triphosphate 7, 8-8, 9-Dihydrolase (r0775), EC 3.5.4.16
   Formamidopyrimidine nucleoside triphosphate + H2O -> 2,5-Diaminopyrimidine nucleoside triphosphate + Formate + H+  (cytosol)
   Genes: BAE67_RS01970 or (BAE67_RS10695 or WP_001065695.1)

28. GTP 7, 8-8, 9-Dihydrolase (r0777), EC 3.5.4.16
   2,5-Diaminopyrimidine nucleoside triphosphate -> 2,5-Diamino-6-(5-triphosphoryl-3,4-trihydroxy-2-oxopentyl)- amino-4-oxopyrimidine  (cytosol)
   Genes: BAE67_RS01970 or (WP_001065695.1 or BAE67_RS10695)

29. 2-Amino-4-Hydroxy-6- (Erythro-1, 2, 3-Trihydroxypropyl) Dihydropteridine Triphosphate 7, 8-8, 9-Dihydrolase (r0708), EC 3.5.4.16
   7,8-dihydroneopterin 3-triphosphate(4-) + H2O -> 2,5-Diamino-6-(5-triphosphoryl-3,4-trihydroxy-2-oxopentyl)- amino-4-oxopyrimidine  (cytosol)
   Genes: BAE67_RS01970 or (BAE67_RS10695 or WP_001065695.1)